Organism: Homo sapiens
Category: Metabolite Pathway / Metabolic

Summary
A triglyceride (TG, triacylglycerol, TAG, or triacylglyceride) is an ester derived from glycerol and three fatty acids. Triglycerides are the main constituents of body fat in humans and other animals, as well as vegetable fat. They are also present in the blood to enable the bidirectional transference of adipose fat and blood glucose from the liver, and are a major component of human skin oils. (Wikipedia) De novo biosynthesis of triglycerides is also known as the phosphatidic acid pathway, and it is mainly associated with the liver and adipose tissue. All membrane-localized enzymes are coloured dark green in the image. First, dihydroxyacetone phosphate (or glycerone phosphate) from glycolysis is used by the cytosolic enzyme glycerol-3-phosphate dehydrogenase [NAD(+)] to synthesize sn-glycerol 3-phosphate. Second, the mitochondrial outer membrane enzyme glycerol-3-phosphate acyltransferase esterifies an acyl-group to the sn-1 position of sn-glycerol 3-phosphate to form 1-acyl-sn-glycerol 3-phosphate (lysophosphatidic acid or LPA). The next three steps are localized to the endoplasmic reticulum membrane. The enzyme 1-acyl-sn-glycerol-3-phosphate acyltransferase converts LPA into phosphatidic acid (1,2-diacyl-sn-glycerol 3-phosphate) by esterifying an acyl-group to the sn-2 position of the glycerol backbone. Next, magnesium-dependent phosphatidate phosphatase catalyzes the conversion of phosphatidic acid into diacylglycerol. Last, the enzyme diacylglycerol O-acyltransferase synthesizes triacylglycerol from diacylglycerol and a fatty acyl-CoA.

Steps
1. Eicosanoyl-CoA + Glycerol 3-phosphate => Coenzyme A + LPA(20:0/0:0)

Linked pathways
Glycolysis via Dihydroxyacetone phosphate

Metabolites
Coenzyme A; Dihydroxyacetone phosphate; Eicosanoyl-CoA; Glycerol 3-phosphate; LPA(20:0/0:0)

References
PMID 18238778, PMID 21873652, PMID 16214399, PMID 8944226, PMID 24549054, PMID 7772607, PMID 14702039, PMID 17974005

Pathway: De Novo Triacylglycerol Biosynthesis TG(20:0/20:4(8Z,11Z,14Z,17Z)/18:2(9Z,12Z)) (SMP0019397, PW020272)